One subsystem of AGORA 1.03 Dyadobacter beijingensis DSM 21582, a genome-scale metabolic model of Dyadobacter beijingensis DSM 21582: 17 reactions and 30 genes.

- N-acetyl-D-glucosamine 6-phosphate(2-) + H2O -> acetate + D-Glucosamine 6-phosphate in the cytosol. N-Acetylglucosamine-6-Phosphate Deacetylase (EC 3.5.1.25), encoded by g.29596.CDS.346 or g.29596.CDS.1728.
- D-Glucosamine 6-phosphate + H2O -> D-Fructose 6-phosphate + Ammonium in the cytosol. Glucosamine-6-Phosphate Deaminase (EC 3.5.99.6), encoded by g.29596.CDS.6056 or g.29596.CDS.1676 or g.29596.CDS.915 or g.29596.CDS.847.
- D-Fructose 6-phosphate + L-glutamine -> D-Glucosamine 6-phosphate + L-glutamate(1-) in the cytosol. Glutamine-Fructose-6-Phosphate Transaminase (EC 2.6.1.16), encoded by 1121482.3.peg.2038.
- N,N-diacetylchitobiose + H2O <-> 2 N-acetyl-D-glucosamine in the cytosol. Hexosaminidase (EC 3.2.1.52), encoded by g.29596.CDS.478 or g.29596.CDS.120 or g.29596.CDS.5721 or g.29596.CDS.1291 or g.29596.CDS.1436.
- N-acetyl-D-glucosamine <-> N-acetyl-D-mannosamine in the cytosol. N-Acetylglucosamine 2-Epimerase (EC 5.1.3.8), encoded by g.29596.CDS.5378 or g.29596.CDS.4021 or g.29596.CDS.1153.
- N-acetyl-D-mannosamine + H2O + Phosphoenolpyruvate -> N-acetylneuraminate + phosphate in the cytosol. N-acetylneuraminate synthase, encoded by g.29596.CDS.5809.
- N-acetylneuraminate -> N-acetyl-D-mannosamine + pyruvate in the cytosol. N-Acetylneuraminate lyase (EC 4.1.3.3), encoded by g.29596.CDS.2603 or g.29596.CDS.2603.
- H2O + UDP-N-acetyl-alpha-D-glucosamine(2-) <-> N-acetyl-D-mannosamine + H+ + UDP in the cytosol. UDP-N-acetyl-D-glucosamine 2-epimerase (Hydrolysis) (EC 3.2.1.183, 5.1.3.14, 5.1.3.7), encoded by g.29596.CDS.2657 or g.29596.CDS.5145.
- N-acetylneuraminate + CTP -> CMP-N-acetyl-beta-neuraminate(2-) + Diphosphate in the cytosol. CMP Sialic Acid Synthase, encoded by g.29596.CDS.5112.
- N-acetyl-D-glucosamine + H2O -> acetate + D-Glucosamine in the cytosol. N-Acetyl-D-glucosamine amidohydrolase, encoded by g.29596.CDS.561.
- CDPglucose -> CDP-4-dehydro-6-deoxy-D-glucose + H2O in the cytosol. CDPglucose 4,6-hydro-lyase, encoded by g.29596.CDS.2323.
- N-Acetyl-D-glucosamine 1-phosphate + H+ + UTP -> Diphosphate + UDP-N-acetyl-alpha-D-glucosamine(2-) in the cytosol. UDP-N-Acetylglucosamine Diphosphorylase (EC 2.7.7.23), encoded by unknown gene.
- UDP-N-acetyl-alpha-D-glucosamine(2-) <-> UDP-N-acetyl-D-mannosamine in the cytosol. UDP-N-acetylglucosamine 2-epimerase (EC 5.1.3.14), encoded by g.29596.CDS.5145 or g.29596.CDS.2657.
- UDP-N-acetyl-alpha-D-glucosamine(2-) <-> UDP-N-acetyl-D-galactosamine(2-) in the cytosol. UDP-N-Acetylglucosamine 4-Epimerase (EC 5.1.3.2, 5.1.3.7), encoded by g.29596.CDS.1487 or g.29596.CDS.222 or g.29596.CDS.2872 or g.29596.CDS.1360 or g.29596.CDS.2443.
- (R)-3-Hydroxytetradecanoyl-[acyl-carrier protein] + UDP-N-acetyl-alpha-D-glucosamine(2-) <-> acyl carrier protein + UDP-3-O-(3-hydroxytetradecanoyl)-N-acetylglucosamine in the cytosol. UDP-N-acetylglucosamine acyltransferase (EC 2.3.1.129), encoded by g.29596.CDS.302.
- Phosphoenolpyruvate + UDP-N-acetyl-alpha-D-glucosamine(2-) <-> phosphate + UDP-N-acetyl-3-O-(1-carboxyvinyl)-D-glucosamine in the cytosol. UDP-N-acetylglucosamine 1-carboxyvinyltransferase (EC 2.5.1.7), encoded by g.29596.CDS.1144.
- UDP-D-galactose(2-) -> UDP-D-galacto-1,4-furanose in the cytosol. UDPgalactopyranose mutase (EC 5.4.99.9), encoded by g.29596.CDS.5776.

Genes: g.29596.CDS.5378, g.29596.CDS.4021, g.29596.CDS.1153, g.29596.CDS.561, g.29596.CDS.5809, g.29596.CDS.2603, g.29596.CDS.346, g.29596.CDS.1728, g.29596.CDS.478, g.29596.CDS.120, g.29596.CDS.5721, g.29596.CDS.1291, g.29596.CDS.1436, g.29596.CDS.2323, g.29596.CDS.5112, g.29596.CDS.6056, g.29596.CDS.1676, g.29596.CDS.915, g.29596.CDS.847, 1121482.3.peg.2038, g.29596.CDS.5145, g.29596.CDS.2657, g.29596.CDS.1487, g.29596.CDS.222, g.29596.CDS.2872, g.29596.CDS.1360, g.29596.CDS.2443, g.29596.CDS.302, g.29596.CDS.1144, g.29596.CDS.5776

Subsystem: Aminosugar metabolism